A KEGG organism pathway
Organism: Mycoplasmopsis fermentans JER (Prokaryotes > Bacteria > Mycoplasmatota > Mycoplasmopsis)
Projected from a reference pathway through KEGG orthologs, so not all of it need apply to this organism.

Genes:
  secD (MFE_02980): protein-export membrane protein [K12257]
  MFE_07670: conserved hypothetical membrane spanning protein [K03073]
  MFE_07330: conserved hypothetical protein [K03075]
  secY (MFE_06270): preprotein translocase subunit [K03076]
  MFE_04740: hypothetical membrane spanning protein [K03210]
  yidC (MFE_08040): inner membrane protein translocase component [K03217]
  secA (MFE_02450): preprotein translocase secA subunit [K03070; EC 7.4.2.8]
  ftsY (MFE_00610): cell division protein [K03110]
  ffh (MFE_02090): signal recognition particle protein [K03106; EC 3.6.5.4]

The pathway described above: Bacterial secretion system - Mycoplasmopsis fermentans JER
KEGG pathway mfr03070
Class: Environmental Information Processing > Membrane transport
